# Cardiolipin Biosynthesis CL(18:4(6Z,9Z,12Z,15Z)/14:0/16:0/18:0) (SMP0296961)

Organism: Mus musculus
Category: Metabolite Pathway / Metabolic

## Reactions among these elements
1. Dihydroxyacetone phosphate + NADH => Glycerol 3-phosphate + NAD; enzyme: Glycerol-3-phosphate dehydrogenase [NAD(+)], cytoplasmic (Gpd1)
2. Stearidonoyl-CoA + Glycerol 3-phosphate => Coenzyme A + LysoPA(18:4(6Z,9Z,12Z,15Z)/0:0); enzyme: Glycerol-3-phosphate acyltransferase (Gpam)

## Proteins
Glycerol-3-phosphate dehydrogenase [NAD(+)], cytoplasmic (Gpd1, P13707); Glycerol-3-phosphate dehydrogenase [NAD(+)], cytoplasmic (Gpd1, Q5DTS5); 1-Acyl-sn-glycerol-3-phosphate acyltransferase epsilon (Agpat5, Q9D1E8); 1-acyl-sn-glycerol-3-phosphate acyltransferase epsilon (Agpat5, Q8CGN6); Phosphatidate cytidylyltransferase 2 (Cds2, Q99L43); Phosphatidate cytidylyltransferase 2 (Cds2, Q6NSU1); CDP-diacylglycerol--glycerol-3-phosphate 3-phosphatidyltransferase, mitochondrial (Pgs1, Q8BHF7); CDP-diacylglycerol--glycerol-3-phosphate 3-phosphatidyltransferase, mitochondrial (Pgs1, Q8R4R7); Phosphatidylglycerophosphatase and protein-tyrosine phosphatase 1 (Ptpmt1, Q66GT5); Phosphatidylglycerophosphatase and protein-tyrosine phosphatase 1 (Ptpmt1, Q9D622); Glycerol-3-phosphate acyltransferase; Cardiolipin synthase

## Genes in the diagram
Gpam, Crls1

## Metabolites
CDP-DG(16:0/18:0); Coenzyme A; Cytidine monophosphate; Cytidine triphosphate; Dihydroxyacetone phosphate; Glycerol 3-phosphate; Hydrogen Ion; LysoPA(18:4(6Z,9Z,12Z,15Z)/0:0); NAD; NADH; PA(18:4(6Z,9Z,12Z,15Z)/14:0); PG(16:0/16:0); Phosphate; Pyrophosphate; Stearidonoyl-CoA; Tetradecanoyl-CoA ; Water

## Description
Cardiolipin (CL) is an important component of the inner mitochondrial membrane where it constitutes about 20% of the total lipid composition. It is essential for the optimal function of numerous enzymes that are involved in mitochondrial energy metabolism (Wikipedia). Cardiolipin biosynthesis occurs mainly in the mitochondria, but there also exists an alternative synthesis route for CDP-diacylglycerol that takes place in the endoplasmic reticulum. This second route may supplement this pathway. All membrane-localized enzymes are coloured dark green in the image. First, dihydroxyacetone phosphate (or glycerone phosphate) from glycolysis is used by the cytosolic enzyme glycerol-3-phosphate dehydrogenase [NAD(+)] to synthesize sn-glycerol 3-phosphate. Second, the mitochondrial outer membrane enzyme glycerol-3-phosphate acyltransferase esterifies an acyl-group to the sn-1 position of sn-glycerol 3-phosphate to form 1-acyl-sn-glycerol 3-phosphate (lysophosphatidic acid or LPA). Third, the enzyme 1-acyl-sn-glycerol-3-phosphate acyltransferase converts LPA into phosphatidic acid (PA or 1,2-diacyl-sn-glycerol 3-phosphate) by esterifying an acyl-group to the sn-2 position of the glycerol backbone. PA is then transferred to the inner mitochondrial membrane to continue cardiolipin synthesis. Fourth, magnesium-dependent phosphatidate cytidylyltransferase catalyzes the conversion of PA into CDP-diacylglycerol. Fifth, CDP-diacylglycerol--glycerol-3-phosphate 3-phosphatidyltransferase synthesizes phosphatidylglycerophosphate (PGP). Sixth, phosphatidylglycerophosphatase and protein-tyrosine phosphatase dephosphorylates PGP to form phosphatidylglycerol (PG). Last, cardiolipin synthase catalyzes the synthesis of cardiolipin by transferring a phosphatidyl group from a second CDP-diacylglycerol to PG. It requires a divalent metal cation cofactor.

## References
PMID 3027100, PMID 3755721, PMID 3015943, PMID 1721057, PMID 16682971, PMID 16141072